# Biosynthesis of nucleotide sugars - Paracidovorax citrulli
KEGG pathway aav01250
Organism: Paracidovorax citrulli (Prokaryotes > Bacteria > Betaproteobacteria > Paracidovorax)
Projected from a reference pathway through KEGG orthologs, so not all of it need apply to this organism.
Class: Pathway map

[UDP-MurNAc biosynthesis, Fru-6P => UDP-MurNAc (module M00995, complete in this genome)]
1. D-Fructose 6-phosphate => D-Glucosamine 6-phosphate. L-Glutamine + D-Fructose 6-phosphate <=> L-Glutamate + D-Glucosamine 6-phosphate (R00768, EC 2.6.1.16). Catalysed by glutamine---fructose-6-phosphate transaminase (isomerizing): Aave_4036.
2. D-Glucosamine 6-phosphate => alpha-D-Glucosamine 1-phosphate. alpha-D-Glucosamine 1-phosphate <=> D-Glucosamine 6-phosphate (R02060, EC 5.4.2.10). Catalysed by phosphoglucosamine mutase: Aave_2619.
3. alpha-D-Glucosamine 1-phosphate => N-Acetyl-alpha-D-glucosamine 1-phosphate. Acetyl-CoA + alpha-D-Glucosamine 1-phosphate <=> CoA + N-Acetyl-alpha-D-glucosamine 1-phosphate (R05332, EC 2.3.1.157). Catalysed by bifunctional UDP-N-acetylglucosamine pyrophosphorylase / glucosamine-1-phosphate N-acetyltransferase: Aave_4039.
4. N-Acetyl-alpha-D-glucosamine 1-phosphate => UDP-N-acetyl-alpha-D-glucosamine. UTP + N-Acetyl-alpha-D-glucosamine 1-phosphate <=> Diphosphate + UDP-N-acetyl-alpha-D-glucosamine (R00416, EC 2.7.7.23). Catalysed by bifunctional UDP-N-acetylglucosamine pyrophosphorylase / glucosamine-1-phosphate N-acetyltransferase: Aave_4039.
5. UDP-N-acetyl-alpha-D-glucosamine => UDP-N-acetyl-3-(1-carboxyvinyl)-D-glucosamine. Phosphoenolpyruvate + UDP-N-acetyl-alpha-D-glucosamine <=> UDP-N-acetyl-3-(1-carboxyvinyl)-D-glucosamine + Orthophosphate (R00660, EC 2.5.1.7). Catalysed by UDP-N-acetylglucosamine 1-carboxyvinyltransferase: Aave_1022.
6. UDP-N-acetyl-3-(1-carboxyvinyl)-D-glucosamine => UDP-N-acetylmuramate. UDP-N-acetylmuramate + NAD+ <=> UDP-N-acetyl-3-(1-carboxyvinyl)-D-glucosamine + NADH + H+ (R03191, EC 1.3.1.98). Catalysed by UDP-N-acetylmuramate dehydrogenase: Aave_1855. Alternatively: UDP-N-acetylmuramate + NADP+ <=> UDP-N-acetyl-3-(1-carboxyvinyl)-D-glucosamine + NADPH + H+ (R03192, EC 1.3.1.98). Catalysed by UDP-N-acetylmuramate dehydrogenase: Aave_1855.

[UDP-ManNAc3NAcA biosynthesis, UDP-GlcNAc => UDP-ManNAc3NAcA (module M01035, complete in this genome)]
1. UDP-N-acetyl-alpha-D-glucosamine => UDP-N-acetyl-2-amino-2-deoxy-D-glucuronate. UDP-N-acetyl-alpha-D-glucosamine + 2 NAD+ + H2O <=> UDP-N-acetyl-2-amino-2-deoxy-D-glucuronate + 2 NADH + 2 H+ (R00421, EC 1.1.1.136). Catalysed by UDP-N-acetyl-D-glucosamine/UDP-N-acetyl-D-galactosamine dehydrogenase: Aave_0949.
2. UDP-N-acetyl-2-amino-2-deoxy-D-glucuronate => UDP-2-acetamido-2-deoxy-alpha-D-ribo-hex-3-uluronate. UDP-N-acetyl-2-amino-2-deoxy-D-glucuronate + NAD+ <=> UDP-2-acetamido-2-deoxy-alpha-D-ribo-hex-3-uluronate + NADH + H+ (R10140, EC 1.1.1.335). Catalysed by UDP-N-acetyl-2-amino-2-deoxyglucuronate dehydrogenase: Aave_0950.
3. UDP-2-acetamido-2-deoxy-alpha-D-ribo-hex-3-uluronate => UDP-2-acetamido-3-amino-2,3-dideoxy-alpha-D-glucuronate. UDP-2-acetamido-2-deoxy-alpha-D-ribo-hex-3-uluronate + L-Glutamate <=> UDP-2-acetamido-3-amino-2,3-dideoxy-alpha-D-glucuronate + 2-Oxoglutarate (R10141, EC 2.6.1.98). Catalysed by UDP-2-acetamido-2-deoxy-ribo-hexuluronate aminotransferase: Aave_0952.
4. UDP-2-acetamido-3-amino-2,3-dideoxy-alpha-D-glucuronate => UDP-2,3-diacetamido-2,3-dideoxy-alpha-D-glucuronate. Acetyl-CoA + UDP-2-acetamido-3-amino-2,3-dideoxy-alpha-D-glucuronate <=> CoA + UDP-2,3-diacetamido-2,3-dideoxy-alpha-D-glucuronate (R10100, EC 2.3.1.201). Catalysed by UDP-2-acetamido-3-amino-2,3-dideoxy-glucuronate N-acetyltransferase: Aave_0951.
5. UDP-2,3-diacetamido-2,3-dideoxy-alpha-D-glucuronate <=> UDP-2,3-diacetamido-2,3-dideoxy-alpha-D-mannuronate (R09600, EC 5.1.3.23). Catalysed by UDP-GlcNAc3NAcA epimerase: Aave_0953.

[CMP-KDO biosynthesis, ribulose-5P => CMP-KDO (module M00063, complete in this genome)]
1. D-Ribulose 5-phosphate => D-Arabinose 5-phosphate. D-Arabinose 5-phosphate <=> D-Ribulose 5-phosphate (R01530, EC 5.3.1.13). Catalysed by arabinose-5-phosphate isomerase: Aave_4785.
2. D-Arabinose 5-phosphate => 3-Deoxy-D-manno-octulosonate 8-phosphate. 3-Deoxy-D-manno-octulosonate 8-phosphate + Orthophosphate <=> Phosphoenolpyruvate + D-Arabinose 5-phosphate + H2O (R03254, EC 2.5.1.55). Catalysed by 2-dehydro-3-deoxyphosphooctonate aldolase (KDO 8-P synthase): Aave_1326.
3. 3-Deoxy-D-manno-octulosonate 8-phosphate => 3-Deoxy-D-manno-octulosonate. 3-Deoxy-D-manno-octulosonate 8-phosphate + H2O <=> 3-Deoxy-D-manno-octulosonate + Orthophosphate (R03350, EC 3.1.3.45). Catalysed by 3-deoxy-D-manno-octulosonate 8-phosphate phosphatase (KDO 8-P phosphatase): Aave_4784.
4. 3-Deoxy-D-manno-octulosonate => CMP-3-deoxy-D-manno-octulosonate. CTP + 3-Deoxy-D-manno-octulosonate <=> Diphosphate + CMP-3-deoxy-D-manno-octulosonate (R03351, EC 2.7.7.38). Catalysed by 3-deoxy-manno-octulosonate cytidylyltransferase (CMP-KDO synthetase): Aave_2562.

[dTDP-L-Rha biosynthesis, Glc-1P => dTDP-L-Rha (module M00793, complete in this genome)]
1. D-Glucose 1-phosphate => dTDP-glucose. dTTP + D-Glucose 1-phosphate <=> Diphosphate + dTDP-glucose (R02328, EC 2.7.7.24). Catalysed by glucose-1-phosphate thymidylyltransferase: Aave_4164.
2. dTDP-glucose => dTDP-4-oxo-6-deoxy-D-glucose. dTDP-glucose <=> dTDP-4-oxo-6-deoxy-D-glucose + H2O (R06513, EC 4.2.1.46). Catalysed by dTDP-glucose 4,6-dehydratase: Aave_4166.
3. dTDP-4-oxo-6-deoxy-D-glucose <=> dTDP-4-dehydro-beta-L-rhamnose (R06514, EC 5.1.3.13). Catalysed by dTDP-4-dehydrorhamnose 3,5-epimerase: Aave_4163.
4. dTDP-4-dehydro-beta-L-rhamnose => dTDP-L-rhamnose. dTDP-L-rhamnose + NADP+ <=> dTDP-4-dehydro-beta-L-rhamnose + NADPH + H+ (R02777, EC 1.1.1.133). Catalysed by dTDP-4-dehydrorhamnose reductase: Aave_4165.

[UDP-MurNAc biosynthesis, anhMurNAc => UDP-MurNAc (module M00996, complete in this genome)]
1. 1,6-Anhydro-N-acetyl-beta-muramate => N-Acetylmuramic acid 6-phosphate. ATP + 1,6-Anhydro-N-acetyl-beta-muramate + H2O <=> ADP + N-Acetylmuramic acid 6-phosphate (R12755, EC 2.7.1.170). Catalysed by anhydro-N-acetylmuramic acid kinase: Aave_4047.
2. N-Acetylmuramic acid 6-phosphate => N-Acetylmuramate. N-Acetylmuramic acid 6-phosphate + H2O <=> N-Acetylmuramate + Orthophosphate (R11785, EC 3.1.3.105). Catalysed by N-acetyl-D-muramate 6-phosphate phosphatase: Aave_3277.
3. N-Acetylmuramate => N-Acetylmuramic acid alpha-1-phosphate. N-Acetylmuramate + ATP <=> N-Acetylmuramic acid alpha-1-phosphate + ADP (R11024, EC 2.7.1.221). Catalysed by N-acetylmuramate 1-kinase: Aave_4765.
4. N-Acetylmuramic acid alpha-1-phosphate => UDP-N-acetylmuramate. N-Acetylmuramic acid alpha-1-phosphate + UTP <=> UDP-N-acetylmuramate + Diphosphate (R11025, EC 2.7.7.99). Catalysed by N-acetyl-alpha-D-muramate 1-phosphate uridylyltransferase: Aave_4583.

[GDP-Man biosynthesis, Fru-6P => GDP-Man (module M01000, complete in this genome)]
1. D-Fructose 6-phosphate <=> D-Mannose 6-phosphate. D-Mannose 6-phosphate <=> D-Fructose 6-phosphate (R00772, EC 5.3.1.8). Catalysed by mannose-1-phosphate guanylyltransferase / mannose-6-phosphate isomerase: Aave_0948.
2. D-Mannose 6-phosphate <=> D-Mannose 1-phosphate (R01818, EC 5.4.2.8). Catalysed by phosphomannomutase: Aave_2822.
3. D-Mannose 1-phosphate => GDP-mannose. GTP + D-Mannose 1-phosphate <=> Diphosphate + GDP-mannose (R00885, EC 2.7.7.13). Catalysed by mannose-1-phosphate guanylyltransferase / mannose-6-phosphate isomerase: Aave_0948.

[UDP-Glc biosynthesis, Glc => UDP-Glc (module M00549, partly present)]
1. alpha-D-Glucose => alpha-D-Glucose 6-phosphate. ATP + alpha-D-Glucose <=> ADP + alpha-D-Glucose 6-phosphate (R01786, EC 2.7.1.2). Catalysed by glucokinase: Aave_4213.
2. alpha-D-Glucose 6-phosphate => D-Glucose 1-phosphate. Reaction R00959. No gene is listed for this step.
3. D-Glucose 1-phosphate => UDP-glucose. UTP + D-Glucose 1-phosphate <=> Diphosphate + UDP-glucose (R00289, EC 2.7.7.9). Catalysed by UTP--glucose-1-phosphate uridylyltransferase: Aave_1991.

[GDP-DDmanHep biosynthesis, sedoheptulose-7P => GDP-DDmanHep (module M01028, partly present)]
1. Sedoheptulose 7-phosphate <=> D-glycero-alpha-D-manno-Heptose 7-phosphate (R09769, EC 5.3.1.28). Catalysed by D-sedoheptulose 7-phosphate isomerase: Aave_0631.
2. D-glycero-alpha-D-manno-Heptose 7-phosphate => D-glycero-alpha-D-manno-Heptose 1,7-bisphosphate. Reaction R09770. No gene is listed for this step.
3. D-glycero-alpha-D-manno-Heptose 1,7-bisphosphate => D-glycero-alpha-D-manno-Heptose 1-phosphate. D-glycero-alpha-D-manno-Heptose 1,7-bisphosphate + H2O <=> D-glycero-alpha-D-manno-Heptose 1-phosphate + Orthophosphate (R09771, EC 3.1.3.83). Catalysed by D-glycero-D-manno-heptose 1,7-bisphosphate phosphatase: Aave_4175.
4. D-glycero-alpha-D-manno-Heptose 1-phosphate => GDP-D-glycero-alpha-D-manno-heptose. Reaction R09772. No gene is listed for this step.

[Further reactions]
Sedoheptulose 7-phosphate <=> D-glycero-beta-D-manno-Heptose 7-phosphate (R05645, EC 5.3.1.28). Catalysed by D-sedoheptulose 7-phosphate isomerase: Aave_0631.
D-glycero-beta-D-manno-Heptose 1,7-bisphosphate => D-glycero-beta-D-manno-Heptose 1-phosphate. D-glycero-beta-D-manno-Heptose 1,7-bisphosphate + H2O <=> D-glycero-beta-D-manno-Heptose 1-phosphate + Orthophosphate (R05647, EC 3.1.3.82). Catalysed by D-glycero-D-manno-heptose 1,7-bisphosphate phosphatase: Aave_4175.
CDP-4-dehydro-6-deoxy-D-glucose => CDP-4-dehydro-3,6-dideoxy-D-glucose. CDP-4-dehydro-3,6-dideoxy-D-glucose + NAD+ + H2O <=> CDP-4-dehydro-6-deoxy-D-glucose + NADH + H+ (R03391, EC 1.17.1.1). Catalysed by CDP-4-dehydro-6-deoxyglucose reductase, E3: Aave_1977.
CDP-4-dehydro-6-deoxy-D-glucose => CDP-4-dehydro-3,6-dideoxy-D-glucose. CDP-4-dehydro-3,6-dideoxy-D-glucose + NADP+ + H2O <=> CDP-4-dehydro-6-deoxy-D-glucose + NADPH + H+ (R03392, EC 1.17.1.1). Catalysed by CDP-4-dehydro-6-deoxyglucose reductase, E3: Aave_1977.
GDP-4-dehydro-6-deoxy-D-mannose => GDP-4-amino-4,6-dideoxy-alpha-D-mannose. GDP-4-amino-4,6-dideoxy-alpha-D-mannose + 2-Oxoglutarate <=> GDP-4-dehydro-6-deoxy-D-mannose + L-Glutamate (R10460, EC 2.6.1.102). Catalysed by perosamine synthetase: Aave_4330.
UDP-N-acetyl-D-galactosamine => UDP-N-acetyl-D-galactosaminuronic acid. UDP-N-acetyl-D-galactosamine + 2 NAD+ + H2O <=> UDP-N-acetyl-D-galactosaminuronic acid + 2 NADH + 2 H+ (R06894, EC 1.1.1.-). Catalysed by UDP-N-acetyl-D-glucosamine/UDP-N-acetyl-D-galactosamine dehydrogenase: Aave_0949.
dTDP-4-oxo-6-deoxy-D-glucose => dTDP-4-amino-4,6-dideoxy-D-galactose. dTDP-4-amino-4,6-dideoxy-D-galactose + 2-Oxoglutarate <=> dTDP-4-oxo-6-deoxy-D-glucose + L-Glutamate (R04438, EC 2.6.1.59). Catalysed by dTDP-4-amino-4,6-dideoxygalactose transaminase: Aave_4406.
UDP-glucose <=> UDP-alpha-D-galactose (R00291, EC 5.1.3.2). Catalysed by UDP-glucose 4-epimerase: Aave_1044.
D-Glucose 1-phosphate => ADP-glucose. ATP + D-Glucose 1-phosphate <=> Diphosphate + ADP-glucose (R00948, EC 2.7.7.27). Catalysed by glucose-1-phosphate adenylyltransferase: Aave_2982.
alpha-D-Glucose 6-phosphate <=> D-Fructose 6-phosphate (R13199, EC 5.3.1.9). Catalysed by glucose-6-phosphate isomerase: Aave_0944.
N-Acetyl-D-glucosamine => N-Acetyl-alpha-D-glucosamine 1-phosphate. N-Acetyl-D-glucosamine + ATP <=> N-Acetyl-alpha-D-glucosamine 1-phosphate + ADP (R08968, EC 2.7.1.162, 2.7.1.-). Catalysed by N-acetylmuramate 1-kinase: Aave_4765.

[Modules complete in this genome]
CMP-KDO biosynthesis, ribulose-5P => CMP-KDO (M00063)
dTDP-L-Rha biosynthesis, Glc-1P => dTDP-L-Rha (M00793)
UDP-GlcNAc biosynthesis, prokaryotes, Fru-6P => UDP-GlcNAc (M00909)
UDP-MurNAc biosynthesis, Fru-6P => UDP-MurNAc (M00995)
UDP-ManNAc3NAcA biosynthesis, UDP-GlcNAc => UDP-ManNAc3NAcA (M01035)
UDP-MurNAc biosynthesis, anhMurNAc => UDP-MurNAc (M00996)
GDP-Man biosynthesis, Fru-6P => GDP-Man (M01000)
